Purine synthesis in Escherichia coli O104 H4 str 11 4632 C5
Subsystem of AGORA2 Escherichia coli O104 H4 str 11 4632 C5, a genome-scale metabolic model of Escherichia coli O104 H4 str 11 4632 C5, version 2.01. It holds 13 reactions and 13 genes.

- N6-(1,2-Dicarboxyethyl)-AMP <-> AMP + Fumarate in the cytosol. adenylsuccinate lyase (EC 4.3.2.2), encoded by (EUOG_RS10735 or WP_000423729.1) or (WP_000423729.1 or EUOG_RS10735).
- (S)-2-[5-Amino-1-(5-phospho-D-ribosyl)imidazole-4-carboxamido]succinate <-> 5-Amino-1-(5-Phospho-D-ribosyl)imidazole-4-carboxamide + Fumarate in the cytosol. adenylosuccinate lyase (EC 4.3.2.2), encoded by (EUOG_RS10735 or WP_000423729.1) or (EUOG_RS10735 or WP_000423729.1).
- 10-Formyltetrahydrofolate + 5-Amino-1-(5-Phospho-D-ribosyl)imidazole-4-carboxamide <-> 5-Formamido-1-(5-phospho-D-ribosyl)imidazole-4-carboxamide + 5,6,7,8-Tetrahydrofolate in the cytosol. Phosphoribosylaminoimidazolecarboxamide Formyltransferase (EC 2.1.2.3), encoded by 1068621.3.1224_12.peg.
- H2O + IMP <-> 5-Formamido-1-(5-phospho-D-ribosyl)imidazole-4-carboxamide in the cytosol. IMP Cyclohydrolase (EC 2.1.2.3, 3.5.4.10), encoded by 1068621.3.1224_12.peg.
- L-glutamine + H2O + 5-Phospho-alpha-D-ribose 1-diphosphate -> L-glutamate + Diphosphate + 5-Phospho-beta-D-ribosylamine in the cytosol. Glutamine Phosphoribosyldiphosphate Amidotransferase (EC 2.4.2.14), encoded by 1068621.3.4481.peg.
- ATP + Glycine + 5-Phospho-beta-D-ribosylamine -> ADP + N1-(5-Phospho-D-ribosyl)glycinamide + H+ + phosphate in the cytosol. phosphoribosylglycinamide synthetase (EC 6.3.4.13), encoded by 1068621.3.1223.peg.
- 10-Formyltetrahydrofolate + N1-(5-Phospho-D-ribosyl)glycinamide -> N2-Formyl-N1-(5-phospho-D-ribosyl)glycinamide + H+ + 5,6,7,8-Tetrahydrofolate in the cytosol. phosphoribosylglycinamide formyltransferase, irreversible (EC 2.1.2.2), encoded by 1068621.3.3923_4.peg or 1068621.3.4685_3.peg.
- ATP + N2-Formyl-N1-(5-phospho-D-ribosyl)glycinamide + L-glutamine + H2O -> ADP + 2-(Formamido)-N1-(5-phospho-D-ribosyl)acetamidine + L-glutamate + H+ + phosphate in the cytosol. Phosphoribosylformylglycinamidine Synthase (EC 6.3.5.3), encoded by 1068621.3.4746_5_6.peg or 1068621.3.4746_5_6.peg.
- ATP + 2-(Formamido)-N1-(5-phospho-D-ribosyl)acetamidine -> ADP + 5-amino-1-(5-phospho-D-ribosyl)imidazole + 2 H+ + phosphate in the cytosol. phosphoribosylaminoimidazole synthase (EC 6.3.3.1), encoded by 1068621.3.4684_8.peg.
- 5-amino-1-(5-phospho-D-ribosyl)imidazole + ATP + Bicarbonate -> 5-amino-1-(5-phospho-D-ribosyl)imidazole-4-carboxylate + ADP + H+ + phosphate in the cytosol. Phosphoribosylaminoimidazole carboxylase (EC 4.1.1.21), encoded by 1068621.3.2251_9.peg.
- 5-amino-1-(5-phospho-D-ribosyl)imidazole-4-carboxylate + L-aspartate + ATP -> (S)-2-[5-Amino-1-(5-phospho-D-ribosyl)imidazole-4-carboxamido]succinate + ADP + H+ + phosphate in the cytosol. phosphoribosylaminoimidazolesuccinocarboxamide synthase (EC 6.3.2.6), encoded by 1068621.3.4659_10.peg.
- ATP + Formate + N1-(5-Phospho-D-ribosyl)glycinamide -> ADP + N2-Formyl-N1-(5-phospho-D-ribosyl)glycinamide + H+ + phosphate in the cytosol. GAR transformylase-T (EC 2.1.2.-), encoded by EUOG_RS06715.
- ATP + Inosine -> ADP + H+ + IMP in the cytosol. Insosine Kinase (EC 2.7.1.73), encoded by EUOG_RS14810.